L-lysine biosynthesis II in Megasphaera sp. MJR8396C
Subsystem of 2775506928_genes (wtscott31/megasphaera-mjr8396c-gem), a genome-scale metabolic model of Megasphaera sp. MJR8396C. It holds 8 reactions and 6 genes.

1. ATP:L-aspartate 4-phosphotransferase, EC 2.7.2.4
   ATP + L-Aspartate <-> ADP + 4-Phospho-L-aspartate  (cytosol)
   Genes: 2776381685

2. L-Aspartate-4-semialdehyde:NADP+ oxidoreductase (phosphorylating), EC 1.2.1.11
   Phosphate + NADP + L-Aspartate4-semialdehyde <-> H+ + NADPH + 4-Phospho-L-aspartate  (cytosol)
   Genes: 2776382501

3. L-Aspartate-4-semialdehyde hydro-lyase (adding pyruvate and cyclizing), EC 4.3.3.7
   Pyruvate + L-Aspartate4-semialdehyde -> H2O + H+ + (2S,4S)-4-Hydroxy-2,3,4,5-tetrahydrodipicolinate  (cytosol)
   Genes: 2776382502

4. 2,3,4,5-Tetrahydrodipicolinate:NAD+ oxidoreductase, EC 1.17.1.8
   H+ + NADH + (2S,4S)-4-Hydroxy-2,3,4,5-tetrahydrodipicolinate -> H2O + NAD + tetrahydrodipicolinate  (cytosol)
   Genes: 2776382500

5. 2,3,4,5-Tetrahydrodipicolinate:NADP+ oxidoreductase, EC 1.17.1.8
   H+ + NADPH + (2S,4S)-4-Hydroxy-2,3,4,5-tetrahydrodipicolinate -> H2O + NADP + tetrahydrodipicolinate  (cytosol)
   Genes: 2776382500

6. N6-Acetyl-LL-2,6-diaminoheptanedioate amidohydrolase, EC 3.5.1.47
   H2O + N-acetyl-LL-2,6-diaminopimelate -> Acetate + LL-2,6-Diaminopimelate  (cytosol)
   Genes: 2776382579

7. LL-2,6-Diaminoheptanedioate 2-epimerase, EC 5.1.1.7
   LL-2,6-Diaminopimelate <-> meso-2,6-Diaminopimelate  (cytosol)
   Genes: 2776381979

8. meso-2,6-diaminoheptanedioate carboxy-lyase (L-lysine-forming), EC 4.1.1.20
   H+ + meso-2,6-Diaminopimelate -> CO2 + L-Lysine  (cytosol)